One subsystem of 122 (SBRG/bigg_models), a genome-scale metabolic model of an organism or community that the file does not name: 3 reactions and 3 genes.

1. Piperideine dehydrogenase, EC 1.5.1
   2 H2O + Piperideine + NAD+ -> 5-Aminopentanoate + H+ + NADH  (cytosol)
   Genes: EC042_3415

2. Glutarate-semialdehyde:NAD+ oxidoreductase, EC 1.2.1.20
   H2O + NAD+ + 5-Oxopentanoate <-> 2 H+ + NADH + Glutarate  (cytosol)
   Genes: EC042_2858

3. Glutaryl-CoA synthetase, EC 6.2.1.6
   CoA + Glutarate + ATP -> Phosphate + ADP + Glutaryl-CoA  (cytosol)
   Genes: EC042_0746

Genes: EC042_3415, EC042_2858, EC042_0746

Subsystem: Lysine Metabolism